AGORA2 Staphylococcus aureus M1092: Starch and sucrose metabolism
Organism: Staphylococcus aureus M1092
5 reactions and 3 genes.

reaction | equation | compartment | EC | gene rule | PMID
beta-fructofuranosidase | H2O + Sucrose 6-phosphate -> D-Fructose + D-Glucose 6-phosphate | cytosol | 3.2.1.26 | - | -
Alpha-Glucosidase | H2O + Maltose -> 2 D-glucose | cytosol | 3.2.1.20 | U5M_RS14665 | -
maltose-6-phosphate hydrolase | H2O + Maltose 6-phosphate -> D-Glucose 6-phosphate + D-glucose | cytosol | 3.2.1.122 | - | -
maltose O-acetyltransferase | Acetyl-CoA + Maltose <-> Acetyl-maltose + CoA | cytosol | 2.3.1.79 | U5M_RS06585 | -
trehalose-6-phosphate hydrolase | H2O + alpha,alpha-Trehalose 6-phosphate -> D-Glucose 6-phosphate + D-glucose | cytosol | 3.2.1.93 | U5M_RS09490 | -